Pathway: Polyketide sugar unit biosynthesis - Bibersteinia trehalosi USDA-ARS-USMARC-188
KEGG pathway btre00523
Organism: Bibersteinia trehalosi USDA-ARS-USMARC-188 (Prokaryotes > Bacteria > other Gammaproteobacteria > Bibersteinia)
Derived from the reference map by orthology, which does not show that the pathway is active here.
Class: Metabolism > Metabolism of terpenoids and polyketides

[dTDP-L-Rha biosynthesis, Glc-1P => dTDP-L-Rha (module M00793, complete in this genome)]
(1) D-Glucose 1-phosphate => dTDP-glucose. dTTP + D-Glucose 1-phosphate <=> Diphosphate + dTDP-glucose (R02328, EC 2.7.7.24). Catalysed by glucose-1-phosphate thymidylyltransferase: F542_3260.
(2) dTDP-glucose => dTDP-4-oxo-6-deoxy-D-glucose. dTDP-glucose <=> dTDP-4-oxo-6-deoxy-D-glucose + H2O (R06513, EC 4.2.1.46). Catalysed by dTDP-glucose 4,6-dehydratase: F542_3250.
(3) dTDP-4-oxo-6-deoxy-D-glucose <=> dTDP-4-dehydro-beta-L-rhamnose (R06514, EC 5.1.3.13). Catalysed by dTDP-4-dehydrorhamnose 3,5-epimerase: F542_3280.
(4) dTDP-4-dehydro-beta-L-rhamnose => dTDP-L-rhamnose. dTDP-L-rhamnose + NADP+ <=> dTDP-4-dehydro-beta-L-rhamnose + NADPH + H+ (R02777, EC 1.1.1.133). Catalysed by dTDP-4-dehydrorhamnose reductase: F542_3270.

[Compounds on the reference map, across all species]
D-Glucose 1-phosphate; dTDP-4-dehydro-beta-L-rhamnose; dTDP-glucose; dTDP-6-deoxy-beta-L-talose; dTDP-L-rhamnose; dTDP-4-amino-4,6-dideoxy-D-glucose; dTDP-D-glucuronate; dTDP-3,4-dioxo-2,6-dideoxy-D-glucose; dTDP-D-fucose; dTDP-4-dimethylamino-4,6-dideoxy-5-C-methyl-D-allose; dTDP-4-oxo-5-C-methyl-L-rhamnose; dTDP-4-amino-4,6-dideoxy-5-C-methyl-D-allose; dTDP-4-oxo-6-deoxy-D-glucose; dTDP-3-oxo-6-deoxy-D-glucose; dTDP-3-oxo-4,6-dideoxy-D-glucose; dTDP-3-amino-3,4,6-trideoxy-D-glucose; dTDP-D-desosamine; dTDP-6-deoxy-D-allose; dTDP-3-methyl-4-oxo-2,6-dideoxy-L-allose; dTDP-L-mycarose; Maltol; dTDP-L-megosamine; dTDP-L-olivose; dTDP-L-oleandrose; dTDP-4-oxo-2,6-dideoxy-D-glucose; dTDP-3-amino-3,6-dideoxy-D-glucose; dTDP-4-oxo-6-deoxy-D-allose; dTDP-4-oxo-2,6-dideoxy-L-mannose; dTDP-4-oxo-2,6-dideoxy-D-allose; dTDP-D-mycaminose; dTDP-3-amino-2,3,6-trideoxy-4-keto-D-glucose; dTDP-5-dimethyl-L-lyxose; dTDP-3-oxo-2,6-dideoxy-D-glucose; dTDP-2,6-dideoxy-D-kanosamine; dTDP-D-angolosamine; dTDP-4-oxo-2,3,6-trideoxy-D-glucose; dTDP-4-amino-2,3,4,6-tetradeoxy-D-glucose; dTDP-D-forosamine; dTDP-3-methyl-4-oxo-2,6-dideoxy-D-glucose; dTDP-3-amino-3,6-dideoxy-alpha-D-galactopyranose; dTDP-3-dimethylamino-3,6-dideoxy-alpha-D-galactopyranose; dTDP-3-dehydro-6-deoxy-alpha-D-galactopyranose; dTDP-3-acetamido-3,6-dideoxy-alpha-D-galactopyranose; dTDP-alpha-D-fucofuranose; dTDP-3-O-methyl-4-oxo-2,6-dideoxy-L-mannose; dTDP-3-N,N-dimethylamino-2,3,6-trideoxy-4-keto-D-glucose; dTDP-3-N,N-dimethylamino-4-oxo-2,3,6-trideoxy-L-allose; dTDP-4-hydroxyamino-4,6-dideoxy-alpha-D-glucose; dTDP-4-deoxy-4-thio-alpha-D-digitoxose; dTDP-3-O-methyl-beta-L-rhamnose; dTDP-4-oxo-alpha-D-xylose; dTDP-4-oxo-2-deoxy-alpha-D-pentos-2-ene; dTDP-4-oxo-2-deoxy-beta-L-xylose; dTDP-4-amino-2,4-dideoxy-beta-L-xylose; dTDP-4-methylamino-2,4-dideoxy-beta-L-xylose; dTDP-4-ethylamino-3-O-methyl-2,4-dideoxy-L-threo-pentopyranose; dTDP-3-methyl-4-oxo-alpha-D-ribopyranose; dTDP-madurosamine

[Modules complete in this genome]
* dTDP-L-Rha biosynthesis, Glc-1P => dTDP-L-Rha (M00793)

[Related pathways]
* Novobiocin biosynthesis; Amino sugar and nucleotide sugar metabolism; Streptomycin biosynthesis
